91892.16 (emmamglass/PATHGENN): fatty acid beta-oxidation II (peroxisome)
Organism: Legionella pneumophila subsp. fraseri
3 reactions and 6 genes.
The model file names no subsystems; reactions are grouped by the subsystem or pathway that their identifiers have in BiGG, VMH, KEGG or MetaCyc, so a group may be only a fragment of its pathway.
Gene identifiers with a prefix, such as fnu:FN1424, appear to be sequence matches in KEGG and can belong to other species.

1. Acyl-Coa Oxidase (rxn35693_c), EC 1.3.3.6
   Hexanoyl-CoA + O2 -> (2E)-Hexenoyl-CoA + H2O2  (cytosol)
   Genes: fnu:FN1424 or lpo:LPO_0880 or lpn:lpg1726 or fnu:FN1535 or lpp:lpp0931 or lph:LPV_0388

2. Acyl-Coa Oxidase (rxn35692_c), EC 1.3.3.6
   Myristoyl-CoA + O2 -> (2E)-Tetradecenoyl-CoA + H2O2  (cytosol)
   Genes: lpo:LPO_0880 or lpn:lpg1726 or lph:LPV_0388

3. Acyl-Coa Oxidase (rxn35691_c), EC 1.3.3.6
   Palmitoyl-CoA + O2 -> (2E)-Hexadecenoyl-CoA + H2O2  (cytosol)
   Genes: lpo:LPO_0880 or lpn:lpg1726 or lph:LPV_0388

Genes: fnu:FN1424, lpo:LPO_0880, lpn:lpg1726, fnu:FN1535, lpp:lpp0931, lph:LPV_0388